Path2Models BMID000000141816: Reactions with no subsystem (part 1 of 3)
Organism: Streptococcus suis (strain P1/7)
488 reactions and 302 genes.

reaction | equation | compartment | EC | gene rule | PMID
MNXR14767_i: Cystathionine L-homocysteine-lyase (deaminating) | H2O + cystathionine <-> homocysteine zwitterion + NH4(+) + pyruvate | intracellular | 4.4.1.8 | SSU1375 | -
MNXR2930_i | H(+) + 2 L-methionine zwitterion <-> S-methyl-L-methionine zwitterion + homocysteine zwitterion | intracellular | 2.1.1.10 | MetaCyc_GJDS_1864_MONOMER | -
MNXR24226_i | H(+) + NH4(+) <-> NH4(+) | intracellular | - | - | -
MNXR62931_i | H(+) + 2-iminoacetate + H2O <-> NH4(+) + glyoxylate | intracellular | 1.4.3.19 | - | -
MNXR22522_i | 2 H2O + acetyl-CoA(4-) <-> 5 H(+) + CoA + glyoxylate | intracellular | - | - | -
MNXR21397_i | H(+) + diphosphate(3-) + N-acetylmuramoyl-L-alanyl-D-isoglutaminyl-N-(β-D-asparaginyl)-L-lysyl-D-alanyl-D-alanine-diphosphoundecaprenyl-N-acetylglucosamine + AMP <-> N-acetylmuramoyl-L-alanyl-D-isoglutaminyl-N-(β-D-asparatyl)-L-lysyl-D-alanyl-D-alanine-diphosphoundecaprenyl-N-acetylglucosamine + NH4(+) + ATP | intracellular | 6.3.1.- | MetaCyc_GJDS_474_MONOMER | -
MNXR21401_i | H(+) + N-acetylmuramoyl-L-alanyl-D-isoglutaminyl-N-(β-D-asparatyl)-L-lysyl-D-alanyl-D-alanine-diphosphoundecaprenyl-N-acetylglucosamine + ADP + phosphate <-> ATP + undecaprenyldiphospho-N-acetyl-(N-acetylglucosaminyl)muramoyl-L-alanyl-D-isoglutaminyl-L-lysyl-D-alanyl-D-alanine + D-aspartate(1-) | intracellular | 6.3.1.12 | - | -
MNXR21403_i | H(+) + N-acetylmuramoyl-L-alanyl-D-isoglutaminyl-N-(β-D-asparatyl)-L-lysyl-D-alanine-diphosphoundecaprenyl-N-acetylglucosamine + ADP + phosphate <-> N-acetylmuramoyl-L-alanyl-D-isoglutaminyl-L-lysyl-D-alanyl-diphosphoundecaprenyl-N-acetylglucosamine + ATP + D-aspartate(1-) | intracellular | 6.3.1.12 | - | -
MNXR21404_i | H(+) + N-acetylmuramoyl-L-alanyl-D-glutamyl-L-lysyl-D-alanine-diphosphoundecaprenyl-N-acetylglucosamine + NH4(+) <-> H(+) + N-acetylmuramoyl-L-alanyl-D-isoglutaminyl-L-lysyl-D-alanyl-diphosphoundecaprenyl-N-acetylglucosamine + H2O | intracellular | - | - | -
MNXR21398_i | H(+) + H2O + undecaprenyldiphospho-N-acetyl-(N-acetylglucosaminyl)muramoyl-L-alanyl-D-isoglutaminyl-L-lysyl-D-alanyl-D-alanine <-> H(+) + undecaprenyldiphosphonato-N-acetyl-(N-acetylglucosaminyl)muramoyl-L-alanyl-gamma-D-glutamyl-L-lysyl-D-alanyl-D-alanine + NH4(+) | intracellular | - | - | -
MNXR20390_i | a [glycine-cleavage complex H protein] N6-aminomethyldihydrolipoyl-L-lysine + (6S)-5,6,7,8-tetrahydrofolate <-> a [glycine-cleavage complex H protein] N6-dihydrolipoyl-L-lysine + NH4(+) + (6R)-5,10-methylenetetrahydrofolate | intracellular | 2.1.2.10 | - | -
MNXR23378_i | H(+) + NADH(2-) + a [glycine-cleavage complex H protein] N6-lipoyl-L-lysine <-> a [glycine-cleavage complex H protein] N6-dihydrolipoyl-L-lysine + NAD(+) | intracellular | 1.8.1.4 | MetaCyc_GJDS_1684_MONOMER | -
MNXR4132_i: pyruvate:NAD+ 2-oxidoreductase (CoA-acetylating) | CoA + pyruvate + NAD(+) <-> NADH(2-) + CO(2) + acetyl-CoA(4-) | intracellular | 1.2.1.-, 1.2.1.51, 1.2.4.1, 1.8.1.4, 2.3.1.12 | SSU0191 or SSU0667 or SSU1634 or SSU1635 or SSU1636 or SSU1637 or MetaCyc_GJDS_1686_MONOMER or MetaCyc_GJDS_1687_MONOMER | -
MNXR48676_i: Acetyl-CoA:carbon-dioxide ligase (ADP-forming) | acetyl-CoA(4-) + Carboxybiotin-carboxyl-carrier protein <-> malonyl-CoA(5-) + Holo-[carboxylase] | intracellular | 6.4.1.2 | SSU1597 or SSU1598 or SSU1599 or SSU1601 | -
MNXR48675_i: biotin-carboxyl-carrier-protein:carbon-dioxide ligase (ADP-forming) | ATP + bicarbonate + Holo-[carboxylase] <-> Carboxybiotin-carboxyl-carrier protein + ADP + phosphate | intracellular | 6.3.4.14 | SSU1599 or SSU1597 or SSU1598 or SSU1601 | -
MNXR63950_i | CoA + 3-oxo-5,6-dehydrosuberyl-CoA <-> acetyl-CoA(4-) + 2,3-dehydroadipyl-CoA | intracellular | 2.3.1.16, 2.3.1.n11 | MetaCyc_GJDS_1501_MONOMER | -
MNXR63951_i | H2O + 2,3-dehydroadipyl-CoA <-> 3-hydroxyadipyl-CoA | intracellular | 4.2.1.17 | MetaCyc_GJDS_1659_MONOMER | -
MNXR63213_i | CoA + 3-oxoadipyl-CoA(5-) <-> acetyl-CoA(4-) + succinyl-CoA | intracellular | 2.3.1.174 | MetaCyc_GJDS_1501_MONOMER | -
MNXR61980_i | CoA + O-succinyl-L-homoserinate(1-) <-> L-homoserine zwitterion + succinyl-CoA | intracellular | 2.3.1.46 | MetaCyc_GJDS_1185_MONOMER | -
MNXR64196_i | H2O + (S)-2,3,4,5-tetrahydrodipicolinate(2-) + succinyl-CoA <-> CoA + L-2-succinylamino-6-oxoheptanedioate(3-) | intracellular | 2.3.1.117 | MetaCyc_GJDS_1883_MONOMER | -
RXN-14049 | L-homoserine zwitterion <-> H(+) + 2-aminobut-2-enoate: C4H6NO2 + H2O | intracellular | - | MetaCyc_GJDS_776_MONOMER | -
RXN-14048 | L-cystathionine dizwitterion <-> H(+) + 2-aminobut-2-enoate: C4H6NO2 + L-cysteine zwitterion | intracellular | - | MetaCyc_GJDS_776_MONOMER | -
MNXR15807_i: O3-acetyl-L-serine:thiosulfate 2-amino-2-carboxyethyltransferase (reducing, L-cysteine-forming) | H(+) + thioredoxin + trioxidosulfanidosulfate(1-) + O-acetyl-L-serine zwitterion <-> thioredoxin disulfide + acetate + L-cysteine zwitterion + HSO(3)(-) | intracellular | 2.5.1.47, 2.5.1.49, 4.2.99.8 | SSU0391 or SSU0887 | -
MNXR1171_i: citrate oxaloacetate-lyase (forming acetate from the pro-S carboxymethyl group of citrate) | citrate <-> acetate + oxaloacetate | intracellular | 4.1.3.6 | SSU1041 | -
MNXR15376_i: O3-Acetyl-L-serine acetate-lyase (adding hydrogen sulfide) | 2 H(+) + acetate + L-selenocysteine zwitterion <-> H(+) + O-acetyl-L-serine zwitterion + hydrogen selenide | intracellular | 2.5.1.47 | MetaCyc_GJDS_432_MONOMER | -
MNXR585_i: O-acetyl-L-homoserine:methanethiol 3-amino-3-carboxypropyltransferase | H(+) + acetate + L-methionine zwitterion <-> methanethiol + O-acetyl-L-homoserine zwitterion | intracellular | 2.5.1.49, 4.2.99.10 | MetaCyc_GJDS_938_MONOMER | -
RXN-14007 | 1-methylthio-xylulose 5-phosphate: C6H11O7PS + 2 H(+) <-> 1-deoxy-D-xylulose 5-phosphate(2-) + methanethiol | intracellular | - | - | -
MNXR24802_i | 2-iminoacetate + 1-deoxy-D-xylulose 5-phosphate(2-) + a thiocarboxy-adenylated-[ThiS-Protein] <-> a ThiS sulfur-carrier protein + 2 H2O + (R,Z)- 2-(2-carboxy-4-methylthiazol-5(2H)-ylidene)ethyl phosphate | intracellular | 2.8.1.10 | - | -
MNXR24017_i | diphosphate(3-) + a carboxy-adenylated-[ThiS sulfur-carrier protein] <-> a ThiS sulfur-carrier protein + ATP | intracellular | 2.7.7.73 | - | -
MNXR62641_i | 2 H(+) + 2-Methyl-4-amino-5-hydroxymethylpyrimidine diphosphate + (R,Z)- 2-(2-carboxy-4-methylthiazol-5(2H)-ylidene)ethyl phosphate <-> diphosphate(3-) + CO(2) + thiamine(1+) monophosphate(2-) | intracellular | 2.5.1.3 | MetaCyc_GJDS_736_MONOMER | -
MNXR595_i: 2-Oxoglutarate dehydrogenase complex | CoA + 2-oxoglutarate + NAD(+) <-> NADH(2-) + CO(2) + succinyl-CoA(5-) | intracellular | 1.2.1.52, 1.2.4.2, 1.8.1.4, 2.3.1.61 | SSU1634 | -
MNXR48458_i: 2-oxoglutarate:[dihydrolipoyllysine-residue succinyltransferase]-lipoyllysine 2-oxidoreductase (decarboxylating, acceptor-succinylating) | 2 H(+) + 2-oxoglutarate + Enzyme N6-(lipoyl)lysine <-> CO(2) + [Dihydrolipoyllysine-residue succinyltransferase] S-succinyldihydrolipoyllysine | intracellular | 1.2.4.2 | SSU1634 | -
MNXR5662_i: RXN-13158.c | NAD(+) + (2R,3S)-3-isopropylmalate(2-) <-> NADH(2-) + CO(2) + 4-methyl-2-oxopentanoate | intracellular | 1.1.1.85 | SSU1740 or MetaCyc_GJDS_1789_MONOMER | -
RXN3O-1803 | a palmitoyl-[acp] + a malonyl-[acp] <-> a 3-oxo-stearoyl-[acp] + CO(2) + holo-[acyl-carrier protein] | intracellular | - | - | -
MNXR63788_i | H(+) + a palmitoyl-[acp] + malonyl-CoA <-> a 3-oxo-stearoyl-[acp] + CoA + CO(2) | intracellular | 2.3.1.41 | - | -
MNXR23932_i | H(+) + a 3-oxo-stearoyl-[acp] + NADPH <-> a (R)-3-hydroxystearoyl-[acp] + NADP(+) | intracellular | 1.1.1.100 | - | -
MNXR23933_i | a trans-octadec-2-enoyl-[acp] + H2O <-> a (R)-3-hydroxystearoyl-[acp] | intracellular | 4.2.1.59 | - | -
MNXR24130_i | H(+) + a 3-oxo-cis-Δ5-dodecenoyl-[acp] + NADPH <-> a 3R-hydroxy cis Δ5-dodecenoyl-[acp] + NADP(+) | intracellular | 1.1.1.100 | - | -
MNXR24131_i | a trans-Δ3-cis-Δ5-dodecenoyl-[acp] + H2O <-> a 3R-hydroxy cis Δ5-dodecenoyl-[acp] | intracellular | 4.2.1.59 | - | -
MNXR20965_i | H(+) + a 3-oxo-cis-Δ7-tetradecenoyl-[acp] + NADPH <-> a 3R-hydroxy cis Δ7-tetradecenoyl-[acp] + NADP(+) | intracellular | 1.1.1.100 | - | -
MNXR20966_i | a 3R-hydroxy cis Δ7-tetradecenoyl-[acp] <-> a trans-Δ3-cis-Δ7-tetradecenoyl-[acp] + H2O | intracellular | 4.2.1.59 | - | -
MNXR20967_i | H(+) + a trans-Δ3-cis-Δ7-tetradecenoyl-[acp] + NADPH <-> a cis-Δ7-tetradecenoyl-[acp] + NADP(+) | intracellular | 1.3.1.10 | MetaCyc_GJDS_1655_MONOMER | -
MNXR37316_i | a 3-oxo-cis-Δ9-hexadecenoyl-[acp] + CO(2) + holo-[acyl-carrier protein] <-> a cis-Δ7-tetradecenoyl-[acp] + a malonyl-[acp] | intracellular | 2.3.1.41 | - | -
MNXR37315_i | a 3-oxo-cis-Δ7-tetradecenoyl-[acp] + CO(2) + holo-[acyl-carrier protein] <-> a cis-Δ5-dodecenoyl-[acp] + a malonyl-[acp] | intracellular | 2.3.1.41 | - | -
MNXR24132_i | H(+) + a trans-Δ3-cis-Δ5-dodecenoyl-[acp] + NADPH <-> a cis-Δ5-dodecenoyl-[acp] + NADP(+) | intracellular | 1.3.1.10 | MetaCyc_GJDS_1655_MONOMER | -
MNXR20969_i | H(+) + a 3-oxo-cis-Δ9-hexadecenoyl-[acp] + NADPH <-> a 3R-hydroxy cis Δ9-hexadecenoyl-[acp] + NADP(+) | intracellular | 1.1.1.100 | - | -
MNXR20970_i | a 3R-hydroxy cis Δ9-hexadecenoyl-[acp] <-> a trans-Δ3-cis-Δ9-hexadecenoyl-[acp] + H2O | intracellular | 4.2.1.59 | - | -
MNXR20971_i | H(+) + a trans-Δ3-cis-Δ9-hexadecenoyl-[acp] + NADPH <-> NADP(+) + a palmitoleoyl-[acp] | intracellular | 1.3.1.10 | MetaCyc_GJDS_1655_MONOMER | -
MNXR37888_i | H2O + a palmitoleoyl-[acp] <-> H(+) + holo-[acyl-carrier protein] + palmitoleate | intracellular | 3.1.2.14 | - | -
MNXR63775_i | H2O + a stearoyl-[acp] <-> H(+) + stearate + holo-[acyl-carrier protein] | intracellular | 3.1.2.14 | - | -
MNXR47463_i | CO(2) + an acetoacetyl-[acp] + holo-[acyl-carrier protein] <-> acetyl-[acyl-carrier protein] + a malonyl-[acp] | intracellular | 2.3.1.41 | MetaCyc_GJDS_1652_MONOMER or MetaCyc_GJDS_1657_MONOMER | -
MNXR36837_i | CO(2) + a 3-oxoacyl-[acp] + holo-[acyl-carrier protein] <-> a 2,3,4-saturated fatty acyl-[acp] + a malonyl-[acp] | intracellular | 2.3.1.41 | MetaCyc_GJDS_1652_MONOMER or MetaCyc_GJDS_1657_MONOMER | -
MNXR20330_i | H(+) + NADH(2-) + a trans-2-enoyl-[acyl-carrier protein] <-> a 2,3,4-saturated fatty acyl-[acp] + NAD(+) | intracellular | 1.3.1.9 | - | -
MNXR20331_i | H(+) + a trans-2-enoyl-[acyl-carrier protein] + NADPH <-> NADP(+) + a 2,3,4-saturated fatty acyl-[acp] | intracellular | 1.3.1.10 | - | -
MNXR23862_i | H(+) + NADPH + a crotonyl-[acp] <-> NADP(+) + a butyryl-[acp] | intracellular | 1.3.1.39 | MetaCyc_GJDS_1655_MONOMER | -
MNXR23948_i | H(+) + NADH(2-) + a crotonyl-[acp] <-> a butyryl-[acp] + NAD(+) | intracellular | 1.3.1.9 | - | -
MNXR56671_i: acyl-[acyl-carrier-protein]:NAD+ oxidoreductase | H(+) + NADH(2-) + a trans-2-enoyl-[acyl-carrier protein] <-> NAD(+) + acyl-[acyl-carrier protein] | intracellular | 1.3.1.9 | MetaCyc_GJDS_1655_MONOMER | -
MNXR56664_i: Acyl-[acyl-carrier protein]:NADP+ oxidoreductase | H(+) + a trans-2-enoyl-[acyl-carrier protein] + NADPH <-> NADP(+) + acyl-[acyl-carrier protein] | intracellular | 1.3.1.10, 1.3.1.39 | MetaCyc_GJDS_1655_MONOMER | -
MNXR63417_i | H2O + acyl-[acyl-carrier protein] <-> fatty acid anion + holo-[acyl-carrier protein] | intracellular | 3.1.2.14 | MetaCyc_GJDS_1311_MONOMER | -
MNXR6741_i: Acyl phosphate phosphohydrolase | H(+) + fatty acid anion + phosphate <-> acyl monophosphate + H2O | intracellular | 3.6.1.7 | MetaCyc_GJDS_1573_MONOMER | -
MNXR35946_i: Monocarboxylic acid amide amidohydrolase | H2O + monocarboxylic acid amide <-> H(+) + NH4(+) + fatty acid anion | intracellular | 3.5.1.4 | MetaCyc_GJDS_39_MONOMER or MetaCyc_GJDS_319_MONOMER or MetaCyc_GJDS_1906_MONOMER | -
MNXR37249_i | H2O + 4-aminoimidazole <-> 2 H(+) + NH4(+) + 4-imidazolone | intracellular | 3.5.4.8 | - | -
MNXR37275_i | H(+) + H2O + 4-imidazolone <-> N-formimidoylglycine zwitterion | intracellular | 3.5.2.- | - | -
MNXR21402_i | N-acetylmuramoyl-L-alanyl-D-isoglutaminyl-N-(β-D-asparatyl)-L-lysyl-D-alanine-diphosphoundecaprenyl-N-acetylglucosamine + NH4(+) <-> N-acetylmuramoyl-L-alanyl-D-isoglutaminyl-N-(β-D-asparaginyl)-L-lysyl-D-alanine-diphosphoundecaprenyl-N-acetylglucosamine + H2O | intracellular | - | - | -
MNXR62355_i | H(+) + a peptidoglycan dimer (tetrapeptide) + Undecaprenyl diphosphate <-> 2 N-acetylmuramoyl-L-alanyl-D-isoglutaminyl-N-(β-D-asparaginyl)-L-lysyl-D-alanine-diphosphoundecaprenyl-N-acetylglucosamine | intracellular | 2.4.1.129 | - | -
MNXR1067_i: R07641 | 2 H(+) + carbamoyl phosphate(2-) + 2 ADP + phosphate <-> NH4(+) + 2 ATP + bicarbonate | intracellular | 6.3.4.16, 6.3.5.5 | MetaCyc_GJDS_790_MONOMER or MetaCyc_GJDS_791_MONOMER | -
MNXR6776_i | oxaloacetate + phosphate <-> bicarbonate + phosphoenolpyruvate | intracellular | 4.1.1.31 | MetaCyc_GJDS_535_MONOMER | -
MNXR61852_i | H(+) + ADP + phosphate + malonyl-CoA <-> acetyl-CoA(4-) + ATP + bicarbonate | intracellular | 6.4.1.2 | MetaCyc_GJDS_1647_MONOMER or MetaCyc_GJDS_1648_MONOMER or MetaCyc_GJDS_1649_MONOMER or MetaCyc_GJDS_1651_MONOMER | -
MNXR20175_i | H(+) + a carboxylated-biotinylated [BCCP dimer] + ADP + phosphate <-> ATP + bicarbonate + a biotinylated [BCCP dimer] | intracellular | 6.3.4.14 | MetaCyc_GJDS_1649_MONOMER | -
MNXR62331_i | H(+) + NADH(2-) + bicarbonate + propanoyl-CoA <-> CoA + H2O + NAD(+) + (S)-methylmalonate semialdehyde | intracellular | 1.2.1.27 | - | -
RXN-14056 | (R)-methylmalonate-semialdehyde <-> (S)-methylmalonate semialdehyde | intracellular | - | - | -
MNXR23952_i | H(+) + NADH(2-) + a trans dodec-2-enoyl-[acp] <-> a dodecanoyl-[acp] + NAD(+) | intracellular | 1.3.1.9 | - | -
MNXR23876_i | H(+) + NADPH + a trans dodec-2-enoyl-[acp] <-> NADP(+) + a dodecanoyl-[acp] | intracellular | 1.3.1.39 | MetaCyc_GJDS_1655_MONOMER | -
MNXR37884_i | CO(2) + a 3-oxo-myristoyl-[acp] + holo-[acyl-carrier protein] <-> a dodecanoyl-[acp] + a malonyl-[acp] | intracellular | 2.3.1.41 | - | -
MNXR19386_i | CoA + CO(2) + an acetoacetyl-[acp] <-> acetyl-CoA(4-) + a malonyl-[acp] | intracellular | 2.3.1.180 | MetaCyc_GJDS_1652_MONOMER or MetaCyc_GJDS_1657_MONOMER | -
MNXR24531_i | CoA + CO(2) + a 3-oxo-behenoyl-[acp] <-> icosanoyl-CoA(4-) + a malonyl-[acp] | intracellular | 2.3.1.41 | MetaCyc_GJDS_1652_MONOMER or MetaCyc_GJDS_1657_MONOMER | -
MNXR37931_i | a cis-Δ3-decenoyl-[acp] + a malonyl-[acp] <-> a 3-oxo-cis-Δ5-dodecenoyl-[acp] + CO(2) + holo-[acyl-carrier protein] | intracellular | - | MetaCyc_GJDS_1652_MONOMER or MetaCyc_GJDS_1657_MONOMER | -
MNXR62017_i | H(+) + holo-[acyl-carrier protein] + malonyl-CoA <-> CoA + a malonyl-[acp] | intracellular | 2.3.1.39 | MetaCyc_GJDS_1654_MONOMER | -
MNXR37885_i | CO(2) + a 3-oxo-palmitoyl-[acp] + holo-[acyl-carrier protein] <-> a myristoyl-[acp] + a malonyl-[acp] | intracellular | 2.3.1.41 | - | -
MNXR23953_i | H(+) + NADH(2-) + a trans tetradec-2-enoyl-[acp] <-> a myristoyl-[acp] + NAD(+) | intracellular | 1.3.1.9 | - | -
MNXR23880_i | H(+) + NADPH + a trans tetradec-2-enoyl-[acp] <-> NADP(+) + a myristoyl-[acp] | intracellular | 1.3.1.39 | - | -
MNXR23872_i | H(+) + NADPH + a trans-Δ2-decenoyl-[acp] <-> NADP(+) + a decanoyl-[acp] | intracellular | 1.3.1.39 | MetaCyc_GJDS_1655_MONOMER | -
MNXR23951_i | H(+) + NADH(2-) + a trans-Δ2-decenoyl-[acp] <-> a decanoyl-[acp] + NAD(+) | intracellular | 1.3.1.9 | - | -
MNXR37883_i | CO(2) + a 3-oxo-dodecanoyl-[acp] + holo-[acyl-carrier protein] <-> a decanoyl-[acp] + a malonyl-[acp] | intracellular | 2.3.1.41 | - | -
MNXR37882_i | CO(2) + a 3-oxo-decanoyl-[acp] + holo-[acyl-carrier protein] <-> an octanoyl-[acp] + a malonyl-[acp] | intracellular | 2.3.1.41 | - | -
MNXR23950_i | H(+) + NADH(2-) + a trans oct-2-enoyl-[acp] <-> an octanoyl-[acp] + NAD(+) | intracellular | 1.3.1.9 | - | -
MNXR23869_i | H(+) + NADPH + a trans oct-2-enoyl-[acp] <-> NADP(+) + an octanoyl-[acp] | intracellular | 1.3.1.39 | MetaCyc_GJDS_1655_MONOMER | -
MNXR23866_i | H(+) + NADPH + a trans hex-2-enoyl-[acp] <-> NADP(+) + a hexanoyl-[acp] | intracellular | 1.3.1.39 | MetaCyc_GJDS_1655_MONOMER | -
MNXR23949_i | H(+) + NADH(2-) + a trans hex-2-enoyl-[acp] <-> a hexanoyl-[acp] + NAD(+) | intracellular | 1.3.1.9 | - | -
MNXR37881_i | CO(2) + a 3-oxo-octanoyl-[acp] + holo-[acyl-carrier protein] <-> a malonyl-[acp] + a hexanoyl-[acp] | intracellular | 2.3.1.41 | - | -
MNXR23934_i | H(+) + NADH(2-) + a trans-octadec-2-enoyl-[acp] <-> a stearoyl-[acp] + NAD(+) | intracellular | 1.3.1.9 | - | -
RXN3O-5293 | a stearoyl-[acp] + NADP(+) <-> a trans-octadec-2-enoyl-[acp] + NADPH + H(+) | intracellular | - | - | -
MNXR4977_i | H(+) + NADH(2-) + D-tagaturonate <-> D-altronate + NAD(+) | intracellular | 1.1.1.58 | - | -
MNXR23954_i | H(+) + NADH(2-) + a trans hexadecenoyl-[acp] <-> a palmitoyl-[acp] + NAD(+) | intracellular | 1.3.1.9 | - | -
MNXR23883_i | H(+) + NADPH + a trans hexadecenoyl-[acp] <-> a palmitoyl-[acp] + NADP(+) | intracellular | 1.3.1.39 | - | -
MNXR21508_i | H(+) + an enoylglutaryl-[acp] methyl ester + NADPH <-> a glutaryl-[acp] methyl ester + NADP(+) | intracellular | 1.3.1.10 | MetaCyc_GJDS_1655_MONOMER | -
MNXR21512_i | H(+) + an enoylpimelyl-[acp] methyl ester + NADPH <-> a pimelyl-[acp] methyl ester + NADP(+) | intracellular | 1.3.1.10 | MetaCyc_GJDS_1655_MONOMER | -
MNXR6719_i | H(+) + NADPH + 5-dehydro-D-gluconate <-> L-idonate + NADP(+) | intracellular | 1.1.1.128, 1.1.1.264 | MetaCyc_GJDS_296_MONOMER | -
MNXR14636_i: primary_alcohol:NADP+ oxidoreductase | H(+) + aldehyde + NADPH <-> NADP(+) + a primary alcohol | intracellular | 1.1.1.2, 1.1.1.71 | MetaCyc_GJDS_296_MONOMER or MetaCyc_GJDS_297_MONOMER | -
MNXR63926_i | thioredoxin + alkyl hydroperoxide <-> thioredoxin disulfide + H2O + a primary alcohol | intracellular | 1.11.1.15 | MetaCyc_GJDS_1260_MONOMER | -
MNXR37387_i | a primary alcohol + 2 an oxidized cytochrome c550 <-> aldehyde + 2 a reduced cytochrome c550 | intracellular | 1.1.2.8 | MetaCyc_GJDS_296_MONOMER or MetaCyc_GJDS_297_MONOMER | -
MNXR37389_i: alcohol:azurin oxidoreductase | a primary alcohol + an oxidized azurin <-> aldehyde + a reduced azurin | intracellular | 1.1.9.1 | MetaCyc_GJDS_296_MONOMER or MetaCyc_GJDS_297_MONOMER | -
MNXR37386_i | 2 an oxidized cytochrome cL + a primary alcohol <-> 2 a reduced cytochrome cL + aldehyde | intracellular | 1.1.2.7 | MetaCyc_GJDS_296_MONOMER or MetaCyc_GJDS_297_MONOMER | -
MNXR59196_i: Glycerophosphodiester glycerophosphohydrolase | H2O + glycerol 1-phosphodiester <-> H(+) + sn-glycerol 3-phosphate(2-) + a primary alcohol | intracellular | 3.1.4.46 | MetaCyc_GJDS_215_MONOMER | -
MNXR61891_i | acceptor beta-D-glucuronoside + H2O <-> a primary alcohol + D-glucuronate | intracellular | 3.2.1.31 | MetaCyc_GJDS_1052_MONOMER | -
MNXR56526_i: 6-Phospho-beta-D-galactoside 6-phosphogalactohydrolase | 6-phospho-beta-D-galactoside + H2O <-> D-galactose 6-phosphate + a primary alcohol | intracellular | 3.2.1.85 | MetaCyc_GJDS_942_MONOMER | -
MNXR61965_i | keto-D-fructuronate <-> D-glucuronate | intracellular | 5.3.1.12 | MetaCyc_GJDS_1049_MONOMER | -
MNXR59194_i: UDP-galactose:sn-glycerol-3-phosphate 2-alpha-D-galactosyltransferase | H(+) + UDP + 2-(alpha-D-galactosyl)-sn-glycerol 3-phosphate(2-) <-> sn-glycerol 3-phosphate(2-) + UDP-alpha-D-galactose | intracellular | 2.4.1.137 | MetaCyc_GJDS_577_MONOMER | -
MNXR63889_i | H(+) + ADP + 3-(3-sn-phosphatidyl)-sn-glycerol 1-phosphate <-> ATP + sn-glycerol 3-phosphate(2-) | intracellular | - | MetaCyc_GJDS_1067_MONOMER | -
MNXR63900_i | L-glutamine residue + sn-glycerol 3-phosphate(2-) <-> an ubiquinol + glycerone phosphate | intracellular | 1.1.5.3 | MetaCyc_GJDS_724_MONOMER | -
MNXR62271_i | ethanol + L-glutamine residue <-> an ubiquinol + acetaldehyde | intracellular | 1.1.5.5 | MetaCyc_GJDS_296_MONOMER or MetaCyc_GJDS_297_MONOMER | -
MNXR63948_i | (S)-dihydroorotate + L-glutamine residue <-> an ubiquinol + orotate | intracellular | 1.3.5.2, 1.3.99.11 | - | -
MNXR61961_i | beta-D-glucose + L-glutamine residue <-> an ubiquinol + D-glucono-1,5-lactone | intracellular | 1.1.5.2 | - | -
MNXR8202_i: fluoroacetaldehyde:L-threonine aldehydetransferase | 4-fluoro-L-threonine zwitterion + acetaldehyde <-> L-threonine zwitterion + fluoroacetaldehyde | intracellular | 2.2.1.8 | MetaCyc_GJDS_846_MONOMER | -
MNXR8037_i: fluoroacetaldehyde:NAD+ oxidoreductase | H2O + fluoroacetaldehyde + NAD(+) <-> 2 H(+) + NADH(2-) + fluoroacetate | intracellular | 1.2.1.69 | - | -
MNXR22348_i | NADH(2-) + H2O <-> (6S)-6beta-hydroxy-1,4,5,6-tetrahydronicotinamide adenine dinucleotide | intracellular | - | - | -
MNXR22349_i | NADH(2-) + H2O <-> (6R)-6beta-hydroxy-1,4,5,6-tetrahydronicotinamide adenine dinucleotide | intracellular | - | - | -
RXN0-7024 | (-)-ureidoglycolate + NAD(+) <-> oxalurate + NADH(2-) + H(+) | intracellular | - | - | -
MNXR22914_i | H(+) + NADH(2-) + 3-methylthiopropanal <-> 3-methylthiopropanol + NAD(+) | intracellular | 1.1.1.1 | MetaCyc_GJDS_296_MONOMER or MetaCyc_GJDS_297_MONOMER | -
RXN-13872 | NAD(+) <-> cyclic ADP-ribose: C15H20N5O13P2 + nicotinamide | intracellular | - | - | -
RXN-13873 | cyclic ADP-ribose: C15H20N5O13P2 + H2O <-> ADP-D-ribose + H(+) | intracellular | - | - | -
MNXR22552_i | NADH(2-) + CO(2) + D-ribulose 5-phosphate(2-) <-> 6-phosphonatooxy-D-gluconate + NAD(+) | intracellular | 1.1.1.- | - | -
MNXR8926_i: Secondary_alcohol:NAD+ oxidoreductase | H(+) + NADH(2-) + ketone <-> a secondary alcohol + NAD(+) | intracellular | 1.1.1.1, 1.1.1.- | MetaCyc_GJDS_296_MONOMER or MetaCyc_GJDS_297_MONOMER | -
MNXR21100_i | H(+) + NADH(2-) + 3-methoxy-4-hydroxyphenylglycolaldehyde <-> 3-methoxy-4-hydroxyphenylglycol + NAD(+) | intracellular | 1.1.1.1 | MetaCyc_GJDS_296_MONOMER or MetaCyc_GJDS_297_MONOMER | -
RXN66-478 | phytol + NAD(+) <-> phytenal: C20H38O + NADH(2-) + H(+) | intracellular | - | MetaCyc_GJDS_296_MONOMER or MetaCyc_GJDS_297_MONOMER | -
MNXR16261_i: 3-Methylbutanol:NAD(P) oxidoreductase | H(+) + NADH(2-) + 3-methylbutanal <-> isoamylol + NAD(+) | intracellular | 1.1.1.1, 1.1.1.265 | MetaCyc_GJDS_296_MONOMER or MetaCyc_GJDS_297_MONOMER | -
MNXR22689_i | H(+) + NADH(2-) + 3-indoleglycolaldehyde <-> NAD(+) + indole-3-glycol | intracellular | 1.1.1.1 | MetaCyc_GJDS_296_MONOMER or MetaCyc_GJDS_297_MONOMER | -
MNXR22890_i | H(+) + NADH(2-) + isobutyraldehyde <-> isobutanol + NAD(+) | intracellular | 1.1.1.1 | MetaCyc_GJDS_296_MONOMER or MetaCyc_GJDS_297_MONOMER | -
MNXR22908_i | H(+) + NADH(2-) + 2-methylbutanal <-> 2-methylbutan-1-ol + NAD(+) | intracellular | 1.1.1.1 | MetaCyc_GJDS_296_MONOMER or MetaCyc_GJDS_297_MONOMER | -
MNXR21032_i | H(+) + NADH(2-) + (5-hydroxyindol-3-yl)acetaldehyde <-> NAD(+) + 5-hydroxytryptophol | intracellular | 1.1.1.1 | MetaCyc_GJDS_296_MONOMER or MetaCyc_GJDS_297_MONOMER | -
MNXR61443_i | H(+) + NADH(2-) + 2-methylacetoacetyl-CoA(4-) <-> 2-methyl-3-hydroxybutyryl-CoA + NAD(+) | intracellular | 1.1.1.178 | MetaCyc_GJDS_1653_MONOMER | -
MNXR64201_i | H2O + 2-methylbut-2-enoyl-CoA <-> 2-methyl-3-hydroxybutyryl-CoA | intracellular | 4.2.1.17 | MetaCyc_GJDS_1659_MONOMER | -
MNXR37188_i | H(+) + NADH(2-) + keto-D-fructuronate <-> D-mannonate + NAD(+) | intracellular | 1.1.1.57 | MetaCyc_GJDS_1047_MONOMER | -
MNXR32040_i: (S)-3-methyl-2-oxopentanoate:NAD+ 2-oxidoreductase (CoA-methylbutanoylating) | CoA + (S)-3-methyl-2-oxovalerate + NAD(+) <-> NADH(2-) + CO(2) + 2-methylbutanoyl-CoA | intracellular | 1.2.1.-, 1.2.1.25 | MetaCyc_GJDS_1686_MONOMER | -
MNXR37192_i | 2-methylbutanoyl-CoA + an [apo BCAA dehydrogenase E2 protein] N6-dihydrolipoyl-L-lysine <-> [lipoamide acyltransferase] N6-S-[2-methylbutanoyl]dihydrolipoyl-L-lysine + CoA | intracellular | 2.3.1.168 | - | -
MNXR20554_i | (S)-3-methyl-2-oxovalerate + an [apo BCAA dehydrogenase E2 protein] N6-lipoyl-L-lysine <-> [lipoamide acyltransferase] N6-S-[2-methylbutanoyl]dihydrolipoyl-L-lysine + CO(2) | intracellular | 1.2.4.4 | MetaCyc_GJDS_1685_MONOMER | -
MNXR62608_i | CO(2) + phosphoenolpyruvate + IDP <-> ITP(3-) + oxaloacetate | intracellular | 4.1.1.32 | MetaCyc_GJDS_535_MONOMER | -
MNXR63289_i | H(+) + 2-acetyllactate + an oxidized electron acceptor <-> CO(2) + butane-2,3-dione + AH2 | intracellular | - | - | -
MNXR56677_i: succinate:acceptor oxidoreductase | AH2 + fumarate(2-) <-> succinate(2-) + an oxidized electron acceptor | intracellular | 1.3.99.1 | SSU1933 | -
MNXR57578_i | 2 H(+) + 2-iminoacetate + 5'-deoxyadenosine + L-methionine zwitterion + 4-methylphenol + an oxidized electron acceptor <-> S-adenosyl-L-methionine + AH2 + L-tyrosine zwitterion | intracellular | 4.1.99.19 | - | -
MNXR62000_i | pyruvate + AH2 <-> (S)-lactate + an oxidized electron acceptor | intracellular | - | MetaCyc_GJDS_977_MONOMER | -
MNXR56597_i: (R)-2-hydroxy-acid:acceptor 2-oxidoreductase | pyruvate + AH2 <-> (R)-lactate + an oxidized electron acceptor | intracellular | 1.1.99.6 | MetaCyc_GJDS_674_MONOMER | -
MNXR49244_i | pyruvate + an electron-transfer-related quinol <-> an electron-transfer-related quinone + (R)-lactate | intracellular | 1.1.5.- | - | -
MNXR61999_i | (S)-lactate + 2 ferricytochrome c <-> 2 a reduced c-type cytochrome + pyruvate | intracellular | 1.1.2.3 | MetaCyc_GJDS_977_MONOMER | -
MNXR56370_i: 2-Acetolactate pyruvate-lyase (carboxylating) | pyruvate + 2-Hydroxyethyl-ThPP <-> H(+) + 2-acetyllactate + Thiamine diphosphate | intracellular | 2.2.1.6 | SSU1681 or SSU1682 | -
MNXR57101_i | H(+) + AMP + Thiamine diphosphate <-> ATP + thiamine(1+) | intracellular | 2.7.6.2 | MetaCyc_GJDS_1834_MONOMER | -
MNXR5047_i | H2O + thiamine(1+) monophosphate(2-) <-> thiamine(1+) + phosphate | intracellular | 3.1.3.2 | MetaCyc_GJDS_1550_MONOMER | -
MNXR62612_i | Thiamine diphosphate + a [pyruvate dehydrogenase E2 protein] N6-S-acetyldihydrolipoyl-L-lysine <-> a [pyruvate dehydrogenase E2 protein] N6-lipoyl-L-lysine + 2-Hydroxyethyl-ThPP | intracellular | - | MetaCyc_GJDS_1686_MONOMER or MetaCyc_GJDS_1687_MONOMER | -
MNXR24110_i | H(+) + NADH(2-) + a [pyruvate dehydrogenase E2 protein] N6-lipoyl-L-lysine <-> a [pyruvate dehydrogenase E2 protein] N6-dihydrolipoyl-L-lysine + NAD(+) | intracellular | 1.8.1.4 | MetaCyc_GJDS_1686_MONOMER or MetaCyc_GJDS_1687_MONOMER | -
MNXR24111_i | CoA + a [pyruvate dehydrogenase E2 protein] N6-S-acetyldihydrolipoyl-L-lysine <-> a [pyruvate dehydrogenase E2 protein] N6-dihydrolipoyl-L-lysine + acetyl-CoA(4-) | intracellular | 2.3.1.12 | MetaCyc_GJDS_1686_MONOMER or MetaCyc_GJDS_1687_MONOMER | -
MNXR63875_i | a biotinylated [BCCP dimer] + malonyl-CoA <-> a carboxylated-biotinylated [BCCP dimer] + acetyl-CoA(4-) | intracellular | 6.4.1.2 | MetaCyc_GJDS_1647_MONOMER or MetaCyc_GJDS_1648_MONOMER | -
MNXR61984_i | H2O + acetyl-CoA(4-) + acetoacetyl-CoA <-> H(+) + CoA + (3S)-3-hydroxy-3-methylglutaryl-CoA(5-) | intracellular | 2.3.3.10 | MetaCyc_GJDS_1502_MONOMER | -
MNXR62028_i | CoA + 2-methylacetoacetyl-CoA(4-) <-> acetyl-CoA(4-) + propanoyl-CoA | intracellular | 2.3.1.9 | MetaCyc_GJDS_1501_MONOMER | -
MNXR62625_i | CoA + β-ketovaleryl-CoA <-> acetyl-CoA(4-) + propanoyl-CoA | intracellular | 2.3.1.9 | MetaCyc_GJDS_1501_MONOMER | -
MNXR61851_i | CoA + acetoacetyl-CoA <-> 2 acetyl-CoA(4-) | intracellular | 2.3.1.9 | MetaCyc_GJDS_1501_MONOMER | -
MNXR63000_i | H(+) + CoA + H2O + N-acetylglutaminylglutamine <-> acetyl-CoA(4-) + 2 L-glutamine zwitterion | intracellular | - | - | -
MNXR37180_i | CoA + 1-O-acetylmaltose <-> acetyl-CoA(4-) + beta-maltose | intracellular | 2.3.1.79 | MetaCyc_GJDS_901_MONOMER | -
MNXR61672_i | starch + H2O <-> glucose + beta-maltose | intracellular | 3.2.1.1 | MetaCyc_GJDS_1973_MONOMER | -
MNXR61721_i | H2O + a dextran <-> glucose | intracellular | 3.2.1.70 | MetaCyc_GJDS_1418_MONOMER | -
MNXR62565_i | starch + H2O <-> D-glucopyranose + linear maltodextrin + beta-maltose | intracellular | 3.2.1.- | MetaCyc_GJDS_1973_MONOMER | -
MNXR63227_i | H2O + glycogen <-> linear maltodextrin | intracellular | 3.2.1.68 | MetaCyc_GJDS_1973_MONOMER | -
MNXR61837_i | linear maltodextrin <-> a maltooligosyl-trehalose | intracellular | 5.4.99.15 | - | -
MNXR61690_i | alpha,alpha-trehalose + linear maltodextrin <-> a maltooligosyl-trehalose | intracellular | 3.2.1.141 | MetaCyc_GJDS_1973_MONOMER | -
MNXR62566_i | linear maltodextrin + alpha-D-glucose <-> linear maltodextrin + beta-maltose | intracellular | 2.4.1.25 | MetaCyc_GJDS_394_MONOMER or MetaCyc_GJDS_1965_MONOMER | -
MNXR59286_i: 1,4-alpha-D-Glucan:orthophosphate alpha-D-glucosyltransferase | linear maltodextrin + phosphate <-> linear maltodextrin + alpha-D-glucose 1-phosphate(2-) | intracellular | 2.4.1.1 | MetaCyc_GJDS_395_MONOMER or MetaCyc_GJDS_1314_MONOMER or MetaCyc_GJDS_1469_MONOMER or MetaCyc_GJDS_1769_MONOMER | -
MNXR37313_i | beta-D-glucose 1-phosphate(2-) <-> alpha-D-glucose 1-phosphate(2-) | intracellular | - | - | -
MNXR33042_i: D-Glucose-1-phosphate phosphohydrolase | H2O + alpha-D-glucose 1-phosphate(2-) <-> D-glucopyranose + phosphate | intracellular | 3.1.3.10 | - | -
MNXR62592_i | alpha-maltotriose + glucan <-> D-glucopyranose + glucan | intracellular | 2.4.1.25 | MetaCyc_GJDS_394_MONOMER or MetaCyc_GJDS_1965_MONOMER | -
MNXR63885_i | phosphate + alpha-D-glucose <-> alpha-D-glucose 1-phosphate(2-) + alpha-D-glucose | intracellular | 2.4.1.1 | MetaCyc_GJDS_395_MONOMER or MetaCyc_GJDS_1314_MONOMER or MetaCyc_GJDS_1469_MONOMER or MetaCyc_GJDS_1769_MONOMER | -
MNXR61734_i | H2O + alpha-D-glucose <-> alpha-maltohexaose + alpha-D-glucose | intracellular | 3.2.1.1, 3.2.1.98 | MetaCyc_GJDS_1973_MONOMER | -
MNXR61869_i | H2O + alpha-D-glucose <-> alpha-maltopentaose + alpha-D-glucose | intracellular | 3.2.1.1 | MetaCyc_GJDS_1973_MONOMER | -
MNXR22483_i | a long-linear glucan + alpha-D-glucose <-> a short glucan | intracellular | 2.4.1.25 | MetaCyc_GJDS_394_MONOMER or MetaCyc_GJDS_1965_MONOMER | -